One subsystem of Path2Models BMID000000141207, a genome-scale metabolic model of Prochlorococcus marinus subsp. pastoris (strain CCMP1986 / MED4): 6 reactions and 5 genes.
The model assigns no subsystems; reactions are grouped by the KEGG pathway of their KEGG reaction, so a group may be only a fragment of its pathway. Arrows are two-way because the pipeline did not curate directions.

reaction | equation | compartment | EC | gene rule | PMID
UDP-N-acetylmuramoyl-L-alanine:D-glutamate ligase(ADP-forming) | H(+) + ADP + phosphate + UDP-N-acetylmuramoyl-L-alanyl-D-glutamate(4-) <=> UDP-N-acetylmuramoyl-L-alaninate(3-) + ATP + D-glutamate | intracellular | 6.3.2.9 | PMM1364 | -
glutamate racemase | L-glutamate <=> D-glutamate | intracellular | 5.1.1.3 | PMM0617 | -
UDP-N-acetylmuramate:L-alanine ligase (ADP-forming) | H(+) + UDP-N-acetylmuramoyl-L-alaninate(3-) + ADP + phosphate <=> ATP + L-alanine zwitterion + UDP-N-acetyl-alpha-D-muramate | intracellular | 6.3.2.8 | PMM0022 | -
L-Glutamine amidohydrolase | H2O + L-glutamine zwitterion <=> NH4(+) + L-glutamate | intracellular | 1.4.1.13, 1.4.7.1, 3.5.1.2, 3.5.1.38, 4.3.3.6, 6.3.5.4, 6.3.5.5 | PMM0920 | -
L-glutamate:NAD+ oxidoreductase (deaminating) | H2O + NAD(+) + L-glutamate <=> H(+) + NADH(2-) + NH4(+) + 2-oxoglutarate | intracellular | 1.4.1.2, 1.4.1.3, 1.4.1.4 | PMM0674 | -
L-Glutamate:NADP+ oxidoreductase (deaminating) | H2O + NADP(+) + L-glutamate <=> H(+) + NH4(+) + 2-oxoglutarate + NADPH | intracellular | 1.4.1.13, 1.4.1.2, 1.4.1.3, 1.4.1.4 | PMM0674 | -

Subsystem: D-Glutamine and D-glutamate metabolism